# Triacylglycerol metabolism TG(10:0/12:0/23:1(9Z)) (PW007683)

Organism: Saccharomyces cerevisiae S288C
Source: YMDB

## Proteins
Diacylglycerol O-acyltransferase 1 (DGA1, YOR245C, Q08650); Probable 1-acyl-sn-glycerol-3-phosphate acyltransferase (SLC1, YDL052C, P33333); Glycerol-3-phosphate O-acyltransferase 1 (GPT1, YBL011W, P32784); Glycerol-3-phosphate O-acyltransferase 2 (GPT2, YKR067W, P36148); Lysophospholipid acyltransferase (ALE1, YOR175C, Q08548); CTP-dependent diacylglycerol kinase 1 (DGK1, YOR311C, Q12382); Sterol esterase TGL1 (TGL1, YKL140W, P34163); Lipase 2 (TGL2, YDR058C, P54857); Lipase 3 (TGL3, YMR313C, P40308); Lipase 5 (TGL5, YOR081C, Q12043); Lipase 4 (TGL4, YKR089C, P36165); Monoglyceride lipase (YJU3, YKL094W, P28321); Phosphatidic acid phosphohydrolase 1 (PAH1, YMR165C, P32567); Lysophosphatidic acid:oleoyl-CoA acyltransferase 1 (LOA1, YPR139C, Q06508)

## Metabolites
Coenzyme A; CDP; Palmitic acid; Glycerol 3-phosphate; Cytidine triphosphate; Glycerol; cerotic acid; hydron; water; phosphate; PA(16:0/16:1(9Z)); DG(10:0/23:1(9Z)/0:0); LPA(10:0/0:0); MG(12:0/0:0/0:0); PA(10:0/23:1(9Z)); TG(10:0/12:0/23:1(9Z))

## Reactions of these enzymes among the pathway's metabolites
1. DG(10:0/23:1(9Z)/0:0) + Cytidine triphosphate => PA(10:0/23:1(9Z)) + Hydrogen Ion + CDP; enzyme: CTP-dependent diacylglycerol kinase 1 (DGK1)
2. PA(10:0/23:1(9Z)) + Water => DG(10:0/23:1(9Z)/0:0) + Phosphate; enzyme: Phosphatidic acid phosphohydrolase 1 (PAH1)
3. DG(10:0/23:1(9Z)/0:0) + water => hydron + Palmitic acid + MG(12:0/0:0/0:0); enzyme: Lipase 3 (TGL3)
4. MG(12:0/0:0/0:0) + water => Palmitic acid + hydron + Glycerol; enzyme: Monoglyceride lipase (YJU3)